EMBL GEMs Butyrivibrio hungatei MB2003: Membrane Lipid Metabolism
Organism: Butyrivibrio hungatei MB2003
42 reactions and 12 genes.
The model file names no subsystems; reactions are grouped by the subsystem or pathway that their identifiers have in BiGG, VMH, KEGG or MetaCyc, so a group may be only a fragment of its pathway.

reaction | equation | compartment | EC | gene rule | PMID
Acyl-CoA dehydrogenase (butanoyl-CoA) | Butanoyl-CoA + Flavin adenine dinucleotide oxidized <-> Crotonoyl-CoA + Flavin adenine dinucleotide reduced | cytosol | 1.3.99.3 | WP_071176871.1 | -
3-hydroxyacyl-CoA dehydratase (3-hydroxybutanoyl-CoA) | (S)-3-Hydroxybutanoyl-CoA <-> Crotonoyl-CoA + H2O | cytosol | 4.2.1.55 | WP_071176873.1 | -
Acyl-CoA dehydrogenase (hexanoyl-CoA) | Flavin adenine dinucleotide oxidized + Hexanoyl-CoA (n-C6:0CoA) <-> Flavin adenine dinucleotide reduced + Trans-Hex-2-enoyl-CoA | cytosol | 1.3.99.3 | WP_071176871.1 | -
3-hydroxyacyl-CoA dehydratase (3-hydroxyhexanoyl-CoA) | (S)-3-Hydroxyhexanoyl-CoA <-> H2O + Trans-Hex-2-enoyl-CoA | cytosol | 4.2.1.74 | WP_071176873.1 | -
Acyl-CoA dehydrogenase (octanoyl-CoA) | Flavin adenine dinucleotide oxidized + Octanoyl-CoA (n-C8:0CoA) <-> Flavin adenine dinucleotide reduced + Trans-Oct-2-enoyl-CoA | cytosol | 1.3.99.3 | WP_071176871.1 | -
3-hydroxyacyl-CoA dehydratase (3-hydroxyoctanoyl-CoA) | (S)-3-Hydroxyoctanoyl-CoA <-> H2O + Trans-Oct-2-enoyl-CoA | cytosol | 4.2.1.74 | WP_071176873.1 | -
Acyl-CoA dehydrogenase (dodecanoyl-CoA) | Dodecanoyl-CoA (n-C12:0CoA) + Flavin adenine dinucleotide oxidized -> Trans-Dodec-2-enoyl-CoA + Flavin adenine dinucleotide reduced | cytosol | 1.3.99.3 | WP_071176871.1 | -
3-hydroxyacyl-CoA dehydratase (3-hydroxydodecanoyl-CoA) | (S)-3-Hydroxydodecanoyl-CoA <-> Trans-Dodec-2-enoyl-CoA + H2O | cytosol | 4.2.1.74 | WP_071176873.1 | -
Acyl-CoA dehydrogenase (tetradecanoyl-CoA) | Flavin adenine dinucleotide oxidized + Tetradecanoyl-CoA (n-C14:0CoA) <-> Flavin adenine dinucleotide reduced + Trans-Tetradec-2-enoyl-CoA | cytosol | 1.3.99.3 | WP_071176871.1 | -
3-cis-2-trans-enoyl-CoA isomerase | Tetradecenoyl-CoA (n-C14:1CoA) <-> Trans-Tetradec-2-enoyl-CoA | cytosol | 5.3.3.8 | WP_071176629.1 or WP_071176873.1 | -
3-hydroxyacyl-CoA dehydratase (3-hydroxytetradecanoyl-CoA) | (S)-3-Hydroxytetradecanoyl-CoA <-> H2O + Trans-Tetradec-2-enoyl-CoA | cytosol | 4.2.1.74 | WP_071176873.1 | -
Acyl-CoA dehydrogenase (octadecanoyl-CoA) | Flavin adenine dinucleotide oxidized + Stearoyl-CoA (n-C18:0CoA) <-> Flavin adenine dinucleotide reduced + Trans-Octadec-2-enoyl-CoA | cytosol | - | WP_071176871.1 | -
3-cis-2-trans-enoyl-CoA isomerase | Octadecenoyl-CoA (n-C18:1CoA) <-> Trans-Octadec-2-enoyl-CoA | cytosol | 5.3.3.8 | WP_071176629.1 or WP_071176873.1 | -
3-hydroxyacyl-CoA dehydratase (3-hydroxyoctadecanoyl-CoA) | (S)-3-Hydroxyoctadecanoyl-CoA <-> H2O + Trans-Octadec-2-enoyl-CoA | cytosol | 4.2.1.134 | WP_071176873.1 | -
3-cis-2-trans-enoyl-CoA isomerase | Hexadecenoyl-CoA (n-C16:1CoA) <-> Trans-Hexadec-2-enoyl-CoA | cytosol | 5.3.3.8 | WP_071176629.1 or WP_071176873.1 | -
Acyl-CoA dehydrogenase (hexadecanoyl-CoA) | Flavin adenine dinucleotide oxidized + Palmitoyl-CoA (n-C16:0CoA) <-> Flavin adenine dinucleotide reduced + Trans-Hexadec-2-enoyl-CoA | cytosol | 1.3.99.3 | WP_071176871.1 | -
3-hydroxyacyl-CoA dehydratase (3-hydroxyhexadecanoyl-CoA) | (S)-3-Hydroxyhexadecanoyl-CoA <-> H2O + Trans-Hexadec-2-enoyl-CoA | cytosol | 4.2.1.74 | WP_071176873.1 | -
3-hydroxyacyl-CoA dehydratase (3-hydroxydecanoyl-CoA) | (S)-3-Hydroxydecanoyl-CoA <-> Trans-Dec-2-enoyl-CoA + H2O | cytosol | 4.2.1.74 | WP_071176873.1 | -
Acyl-CoA dehydrogenase (decanoyl-CoA) | Decanoyl-CoA (n-C10:0CoA) + Flavin adenine dinucleotide oxidized <-> Trans-Dec-2-enoyl-CoA + Flavin adenine dinucleotide reduced | cytosol | 1.3.99.3 | WP_071176871.1 | -
3-hydroxyacyl-CoA dehydrogenase (3-oxohexanoyl-CoA) | (S)-3-Hydroxyhexanoyl-CoA + Nicotinamide adenine dinucleotide -> 3-Oxohexanoyl-CoA + H+ + Nicotinamide adenine dinucleotide - reduced | cytosol | 1.1.1.35 | WP_071176629.1 | -
Acetyl-CoA C-acyltransferase (butanoyl-CoA) (r) | Acetyl-CoA + Butanoyl-CoA <-> 3-Oxohexanoyl-CoA + Coenzyme A | cytosol | 2.3.1.9 | WP_071176863.1 or WP_071176874.1 | -
3-hydroxyacyl-CoA dehydrogenase (3-oxooctanoyl-CoA) | (S)-3-Hydroxyoctanoyl-CoA + Nicotinamide adenine dinucleotide -> 3-Oxooctanoyl-CoA + H+ + Nicotinamide adenine dinucleotide - reduced | cytosol | 1.1.1.35 | WP_071176629.1 | -
Acetyl-CoA C-acyltransferase (hexanoyl-CoA) (r) | Acetyl-CoA + Hexanoyl-CoA (n-C6:0CoA) <-> 3-Oxooctanoyl-CoA + Coenzyme A | cytosol | 2.3.1.9 | WP_071176863.1 | -
3-hydroxyacyl-CoA dehydrogenase (3-oxodecanoyl-CoA) | (S)-3-Hydroxydecanoyl-CoA + Nicotinamide adenine dinucleotide -> 3-Oxodecanoyl-CoA + H+ + Nicotinamide adenine dinucleotide - reduced | cytosol | 1.1.1.35 | WP_071176629.1 | -
Acetyl-CoA C-acyltransferase (octanoyl-CoA) (r) | Acetyl-CoA + Octanoyl-CoA (n-C8:0CoA) <-> 3-Oxodecanoyl-CoA + Coenzyme A | cytosol | 2.3.1.9 | WP_071176863.1 | -
3-hydroxyacyl-CoA dehydrogenase (3-oxododecanoyl-CoA) | (S)-3-Hydroxydodecanoyl-CoA + Nicotinamide adenine dinucleotide -> 3-Oxododecanoyl-CoA + H+ + Nicotinamide adenine dinucleotide - reduced | cytosol | 1.1.1.35 | WP_071176629.1 | -
Acetyl-CoA C-acyltransferase (decanoyl-CoA) (r) | 3-Oxododecanoyl-CoA + Coenzyme A -> Acetyl-CoA + Decanoyl-CoA (n-C10:0CoA) | cytosol | 2.3.1.9 | WP_071176863.1 | -
Acetyl-CoA C-acetyltransferase | 2 Acetyl-CoA <-> Acetoacetyl-CoA + Coenzyme A | cytosol | 2.3.1.9 | WP_071176863.1 or WP_071176874.1 | -
3-hydroxyacyl-CoA dehydrogenase (acetoacetyl-CoA) | Acetoacetyl-CoA + H+ + Nicotinamide adenine dinucleotide - reduced <-> (S)-3-Hydroxybutanoyl-CoA + Nicotinamide adenine dinucleotide | cytosol | 1.1.1.35 | - | -
3-hydroxyacyl-CoA dehydrogenase (acetoacetyl-CoA) | (S)-3-Hydroxybutanoyl-CoA + Nicotinamide adenine dinucleotide -> Acetoacetyl-CoA + H+ + Nicotinamide adenine dinucleotide - reduced | cytosol | 1.1.1.35 | WP_071176629.1 | -
Acetyl-CoA C-acyltransferase (dodecanoyl-CoA) (r) | Acetyl-CoA + Dodecanoyl-CoA (n-C12:0CoA) <-> 3-Oxotetradecanoyl-CoA + Coenzyme A | cytosol | 2.3.1.9 | WP_071176863.1 | -
Acetyl-CoA C-acyltransferase (tetradecanoyl-CoA) (r) | Acetyl-CoA + Tetradecanoyl-CoA (n-C14:0CoA) <-> 3-Oxohexadecanoyl-CoA + Coenzyme A | cytosol | 2.3.1.9 | WP_071176863.1 | -
Acetyl-CoA acyltransferase (hexadecanoyl-CoA), (r) | 3-Oxooctadecanoyl-CoA + Coenzyme A <-> Acetyl-CoA + Palmitoyl-CoA (n-C16:0CoA) | cytosol | - | WP_071176863.1 | -
Acetyl-CoA carboxylase | Acetyl-CoA + ATP + Bicarbonate -> ADP + H+ + Malonyl-CoA + Phosphate | cytosol | 6.4.1.2 | WP_071174820.1 and WP_071174821.1 and WP_071174858.1 and WP_083385575.1 | -
Malonyl-CoA-ACP transacylase | Acyl carrier protein + Malonyl-CoA <-> Coenzyme A + Malonyl-[acyl-carrier protein] | cytosol | 2.3.1.86 | WP_071174815.1 and WP_071175984.1 | -
Beta-ketoacyl-ACP synthase | Acetyl-ACP + H+ + Malonyl-[acyl-carrier protein] -> Acyl carrier protein + Acetoacetyl-ACP + CO2 | cytosol | 2.3.1.86 | WP_071174817.1 | -
Acetyl-CoA ACP transacylase | Acyl carrier protein + Acetyl-CoA <-> Acetyl-ACP + Coenzyme A | cytosol | 2.3.1.86 | WP_071174817.1 | -
Beta-ketoacyl-ACP synthase (2) | Acetyl-CoA + H+ + Malonyl-[acyl-carrier protein] -> Acetoacetyl-ACP + CO2 + Coenzyme A | cytosol | 2.3.1.180 | WP_071174817.1 | -
Malonyl-ACP decarboxylase | H+ + Malonyl-[acyl-carrier protein] -> Acetyl-ACP + CO2 | cytosol | 4.1.1.87 | WP_071174817.1 | -
3-hydroxyacyl-CoA dehydrogenase (3-oxotetradecanoyl-CoA) | (S)-3-Hydroxytetradecanoyl-CoA + Nicotinamide adenine dinucleotide -> 3-Oxotetradecanoyl-CoA + H+ + Nicotinamide adenine dinucleotide - reduced | cytosol | 1.1.1.35 | WP_071176629.1 | -
3-hydroxyacyl-CoA dehydrogenase (3-oxohexadecanoyl-CoA) | (S)-3-Hydroxyhexadecanoyl-CoA + Nicotinamide adenine dinucleotide -> 3-Oxohexadecanoyl-CoA + H+ + Nicotinamide adenine dinucleotide - reduced | cytosol | 1.1.1.35 | WP_071176629.1 | -
3-hydroxyacyl-CoA dehydrogenase (3-oxooctadecanoyl-CoA) | (S)-3-Hydroxyoctadecanoyl-CoA + Nicotinamide adenine dinucleotide -> 3-Oxooctadecanoyl-CoA + H+ + Nicotinamide adenine dinucleotide - reduced | cytosol | 1.1.1.35 | WP_071176629.1 | -